Organism: Saccharomyces cerevisiae S288C
Source: YMDB

Reactions of these enzymes among the pathway's metabolites
1. PA(14:1(9Z)/15:0) + Hydrogen Ion + Cytidine triphosphate => Pyrophosphate + CDP-DG(14:1(9Z)/15:0); enzyme: Phosphatidate cytidylyltransferase (CDS1), Phosphatidate cytidylyltransferase, mitochondrial (TAM41)
2. CDP-DG(14:1(9Z)/15:0) + Glycerol 3-phosphate => PGP(16:0/16:0) + Hydrogen Ion + Cytidine monophosphate; enzyme: CDP-diacylglycerol--glycerol-3-phosphate 3-phosphatidyltransferase (PGS1)
3. PGP(16:0/16:0) + water => phosphate + PG(16:0/16:0); enzyme: Phosphatidylglycerophosphatase GEP4, mitochondrial (GEP4)
4. PG(16:0/16:0) + CDP-DG(15:1(9Z)/20:1(13Z)) => Cytidine monophosphate + Hydrogen Ion + CL(14:1(9Z)/15:0/15:1(9Z)/20:1(13Z)); enzyme: Cardiolipin synthase (CRD1)
5. CL(14:1(9Z)/15:0/15:1(9Z)/20:1(13Z)) => 1-MLCL(0:0/14:1(9Z)/15:0/15:1(9Z)); enzyme: Cld1p (N1P9W4)
6. 2-MLCL(14:1(9Z)/15:0/15:1(9Z)/0:0) => CL(14:1(9Z)/15:0/15:1(9Z)/20:1(13Z)); enzyme: Taz1p (N1NWI7)

Proteins
Probable 1-acyl-sn-glycerol-3-phosphate acyltransferase (SLC1, YDL052C, P33333); Glycerol-3-phosphate O-acyltransferase 1 (GPT1, YBL011W, P32784); Glycerol-3-phosphate O-acyltransferase 2 (GPT2, YKR067W, P36148); Lysophospholipid acyltransferase (ALE1, YOR175C, Q08548); CDP-diacylglycerol--glycerol-3-phosphate 3-phosphatidyltransferase (PGS1, YCL004W, P25578); Phosphatidate cytidylyltransferase (CDS1, YBR029C, P38221); Cardiolipin synthase (CRD1, YDL142C, Q07560); Lipase 5 (TGL5, YOR081C, Q12043); Lipase 4 (TGL4, YKR089C, P36165); Phosphatidylglycerophosphatase GEP4, mitochondrial (GEP4, YHR100C, P38812); Taz1p (N1NWI7); Cld1p (N1P9W4); Mitochondrial distribution and morphology protein 35 (MDM35, YKL053C-A, O60200); Mitochondrial distribution and morphology protein 10 (MDM10, YAL010C, P18409); Maintenance of mitochondrial morphology protein 1 (MMM1, YLL006W, P41800); Mitochondrial distribution and morphology protein 34 (MDM34, YGL219C, P53083); Phosphatidate cytidylyltransferase, mitochondrial (TAM41, YGR046W, P53230); Protein UPS1, mitochondrial (UPS1, YLR193C, Q05776); Lysophosphatidic acid:oleoyl-CoA acyltransferase 1 (LOA1, YPR139C, Q06508); Mitochondrial distribution and morphology protein 12 (MDM12, YOL009C, Q92328)

Metabolites
Coenzyme A; Glycerol 3-phosphate; Pyrophosphate; LPA(16:0/0:0); Cytidine triphosphate; Palmityl-CoA; Dihydroxyacetone phosphate; Cytidine monophosphate; NADPH; NADP; hexadec-2-enoyl-CoA; palmitoyl-CoA; hydron; water; phosphate; PA(16:0/16:1(9Z)); CL(14:1(9Z)/15:0/15:1(9Z)/20:1(13Z)); 1-MLCL(0:0/14:1(9Z)/15:0/15:1(9Z)); 2-MLCL(14:1(9Z)/15:0/15:1(9Z)/0:0); CDP-DG(14:1(9Z)/15:0); CDP-DG(15:1(9Z)/20:1(13Z)); PA(14:1(9Z)/15:0); PGP(16:0/16:0); PG(16:0/16:0); Glycerone phosphate

Pathway: Cardiolipin Biosynthesis CL(14:1(9Z)/15:0/15:1(9Z)/20:1(13Z)) (PW010755)